filtered-Reactions.tbl (DriesClose/Validation-PaRMMoSaHN): glycogen biosynthesis I (from ADP-D-Glucose)
Organism: an organism or community that the file does not name
5 reactions and 3 genes.

- ATP + Glucose-1-phosphate <-> PPi + ADPglucose in the cytosol. ATP:alpha-D-glucose-1-phosphate adenylyltransferase (EC 2.7.7.27), encoded by MAHDIM_04250. KEGG R00948; MetaNetX MNXR100243.
- ADPglucose + glycogen(n-1) -> ADP + Glycogen in the cytosol. glycogen synthase (ADPGlc) (EC 2.4.1.21), encoded by MAHDIM_04260.
- Amylose <-> Glycogen in the cytosol. 1,4-alpha-glucan branching enzyme (EC 2.4.1.18), encoded by MAHDIM_01040.
- branching glycogen -> Glycogen in the cytosol. 1,4-alpha-glucan branching enzyme (glycogen -> bglycogen) (EC 2.4.1.18), encoded by MAHDIM_01040.
- H2O + 4 ATP + 4 Glucose-1-phosphate -> 4 PPi + 4 ADP + glycogen(n-1) in the cytosol. rxn90051_c0 (EC 2.4.1.21), encoded by MAHDIM_04260.